quinate degradation I in an organism or community that the file does not name
Subsystem of bin_013 (David-Lee86/min-com-choc), a genome-scale metabolic model of an organism or community that the file does not name. It holds 3 reactions and 2 genes.

- L-quinate + a quinone → 3-dehydroquinate + a quinol in the cytosol. NAD(P)+-independent quinate dehydrogenase, encoded by (bin_013_contig16_10389_11129_-) or (bin_013_contig16_11143_12666_-).
- 3-dehydroquinate → H2O + 3-dehydroshikimate in the cytosol. 3-Dehydroquinate hydro-lyase, no gene assigned.
- 3-dehydroshikimate → protocatechuate + H2O in the cytosol. 3-Dehydroshikimate hydro-lyase, no gene assigned.